Pathway: Metabolic pathways - Camelus ferus (Wild Bactrian camel) (part 10 of 15)
KEGG pathway cfr01100
Organism: Camelus ferus (Wild Bactrian camel) (Eukaryotes > Animals > Mammals > Artiodactyla)
Projected from a reference pathway through KEGG orthologs, so not all of it need apply to this organism.

## Further reactions
* alpha-D-Ribose 1-phosphate <=> D-Ribose 5-phosphate (R01057, EC 5.4.2.2, 5.4.2.7). Catalysed by phosphoglucomutase: PGM1; phosphoglucomutase / phosphopentomutase: PGM2.
* UMP <=> UTP. UTP + H2O <=> UMP + Diphosphate (R00662, EC 3.6.1.9, 3.6.1.-). Catalysed by ectonucleotide pyrophosphatase/phosphodiesterase family member 1/3: ENPP1, ENPP3; putative bifunctional nucleoside triphosphate pyrophosphatase / methyltransferase: ASMTL.
* UMP <=> Uridine. UMP + H2O <=> Uridine + Orthophosphate (R00963, EC 3.1.3.5). Catalysed by 5'-nucleotidase: NT5M, NT5C1B, NT5C, NT5DC4, NT5C1A, NT5C2; 5'-nucleotidase: NT5E.
* UMP <=> Uridine. UTP + Uridine <=> UDP + UMP (R00967). Catalysed by uridine kinase: UCKL1, UCK1, UCK2.
* UMP <=> Uridine. GTP + Uridine <=> GDP + UMP (R00968, EC 2.7.1.48). Catalysed by uridine kinase: UCKL1, UCK1, UCK2.
* UMP <=> Uridine. ITP + Uridine <=> IDP + UMP (R00970). Catalysed by uridine kinase: UCKL1, UCK1, UCK2.
* UMP <=> Uridine. dGTP + Uridine <=> dGDP + UMP (R01880). Catalysed by uridine kinase: UCKL1, UCK1, UCK2.
* UMP <=> Uridine. dTTP + Uridine <=> dTDP + UMP (R02097). Catalysed by uridine kinase: UCKL1, UCK1, UCK2.
* UMP <=> Uridine. dCTP + Uridine <=> dCDP + UMP (R02327). Catalysed by uridine kinase: UCKL1, UCK1, UCK2.
* UMP <=> Uridine. dUTP + Uridine <=> dUDP + UMP (R02332). Catalysed by uridine kinase: UCKL1, UCK1, UCK2.
* Riboflavin <=> FMN. FMN + H2O <=> Riboflavin + Orthophosphate (R00548, EC 3.1.3.2). Catalysed by tartrate-resistant acid phosphatase type 5: ACP5 (102511157); low molecular weight phosphotyrosine protein phosphatase: ACP1; lysosomal acid phosphatase: ACP2 (102503699).
* FAD <=> FMN. FAD + H2O <=> AMP + FMN (R00160, EC 3.6.1.9). Catalysed by ectonucleotide pyrophosphatase/phosphodiesterase family member 1/3: ENPP1, ENPP3.
* Thiamin diphosphate <=> Thiamin monophosphate. Thiamin diphosphate + H2O <=> Thiamin monophosphate + Orthophosphate (R00615, EC 3.6.1.15). Catalysed by nucleoside-triphosphatase: NTPCR.
* Thiamin diphosphate <=> Thiamin triphosphate. Thiamin triphosphate + H2O <=> Thiamin diphosphate + Orthophosphate (R00618, EC 3.6.1.28). Catalysed by thiamine-triphosphatase: THTPA (102515543).
* Thiamin diphosphate <=> Thiamin triphosphate. Thiamin diphosphate + ADP <=> Thiamin triphosphate + AMP (R11319, EC 2.7.4.3). Catalysed by adenylate kinase: AK4, AK5, AK8, AK1, AK2, AK7, 106728765.
* 1-Phosphatidyl-D-myo-inositol <=> Inositol 1-phosphate. 1-Phosphatidyl-D-myo-inositol + H2O <=> Inositol 1-phosphate + 1,2-Diacyl-sn-glycerol (R03332, EC 3.1.4.11). Catalysed by phosphatidylinositol phospholipase C, gamma-1: PLCG1; phosphatidylinositol phospholipase C, delta: PLCD3, PLCD1, PLCD4; phosphatidylinositol phospholipase C, beta: PLCB3, PLCB2, PLCB4, PLCB1; phosphatidylinositol phospholipase C, gamma-2: PLCG2; phosphatidylinositol phospholipase C, epsilon: PLCE1; phosphatidylinositol phospholipase C, zeta: PLCZ1; phosphatidylinositol phospholipase C, eta: PLCH2, PLCH1.
* Inositol 1-phosphate <=> myo-Inositol. Inositol 1-phosphate + H2O <=> myo-Inositol + Orthophosphate (R01185, EC 3.1.3.25). Catalysed by myo-inositol-1(or 4)-monophosphatase: IMPA1, IMPA2.
* myo-Inositol + CDP-diacylglycerol <=> 1-Phosphatidyl-D-myo-inositol. CDP-diacylglycerol + myo-Inositol <=> CMP + 1-Phosphatidyl-D-myo-inositol (R01802, EC 2.7.8.11). Catalysed by CDP-diacylglycerol--inositol 3-phosphatidyltransferase: CDIPT (102522807).
* 1-Phosphatidyl-D-myo-inositol <=> 1-Phosphatidyl-1D-myo-inositol 3-phosphate. ATP + 1-Phosphatidyl-D-myo-inositol <=> ADP + 1-Phosphatidyl-1D-myo-inositol 3-phosphate (R03362, EC 2.7.1.137, 2.7.1.154). Catalysed by phosphatidylinositol 3-kinase: PIK3C3 (102503733); phosphatidylinositol-4-phosphate 3-kinase: PIK3C2B (102505793), PIK3C2G (102511853), PIK3C2A (102524329).
* 1-Phosphatidyl-D-myo-inositol <=> 1-Phosphatidyl-1D-myo-inositol 3-phosphate. 1-Phosphatidyl-1D-myo-inositol 3-phosphate + H2O <=> 1-Phosphatidyl-D-myo-inositol + Orthophosphate (R03363, EC 3.1.3.64, 3.1.3.67). Catalysed by myotubularin: MTM1 (102512516); phosphatidylinositol-3,4,5-trisphosphate 3-phosphatase and dual-specificity protein phosphatase PTEN: PTEN (102515104).
* 1-Phosphatidyl-D-myo-inositol <=> 1-Phosphatidyl-1D-myo-inositol 4-phosphate. 1-Phosphatidyl-1D-myo-inositol 4-phosphate + H2O <=> 1-Phosphatidyl-D-myo-inositol + Orthophosphate (R11680, EC 3.1.3.-). Catalysed by phosphatidylinositol 4-phosphatase: SACM1L (102510317); phosphatidylinositol 4-phosphatase: INPP5F (102503813).
* 1-Phosphatidyl-1D-myo-inositol 4-phosphate <=> 1-Phosphatidyl-D-myo-inositol 4,5-bisphosphate. 1-Phosphatidyl-D-myo-inositol 4,5-bisphosphate + H2O <=> 1-Phosphatidyl-1D-myo-inositol 4-phosphate + Orthophosphate (R04404, EC 3.1.3.36). Catalysed by inositol polyphosphate 5-phosphatase INPP5B/F: INPP5B (102506558), OCRL (102521852); inositol polyphosphate 5-phosphatase INPP5E: INPP5E (102513772); synaptojanin: SYNJ2 (102512179), SYNJ1 (102518942).
* 1-Phosphatidyl-1D-myo-inositol 4-phosphate <=> 1-Phosphatidyl-1D-myo-inositol 3,4-bisphosphate. ATP + 1-Phosphatidyl-1D-myo-inositol 4-phosphate <=> ADP + 1-Phosphatidyl-1D-myo-inositol 3,4-bisphosphate (R05795, EC 2.7.1.154). Catalysed by phosphatidylinositol-4-phosphate 3-kinase: PIK3C2B, PIK3C2G, PIK3C2A.
* 1-Phosphatidyl-1D-myo-inositol 3,4-bisphosphate <=> 1-Phosphatidyl-1D-myo-inositol 3-phosphate. 1-Phosphatidyl-1D-myo-inositol 3,4-bisphosphate + H2O <=> 1-Phosphatidyl-1D-myo-inositol 3-phosphate + Orthophosphate (R07299, EC 3.1.3.66). Catalysed by inositol polyphosphate-4-phosphatase: INPP4A, INPP4B.
* (GlcN)1 (Ino-P)1 <=> 6-(alpha-D-glucosaminyl)-1D-myo-inositol. G00144 + H2O <=> 6-(alpha-D-glucosaminyl)-1D-myo-inositol + Phosphatidate (R06623, EC 3.1.4.50). Catalysed by glycosylphosphatidylinositol phospholipase D: GPLD1 (102518271).
* (GlcN)1 (Ino(acyl)-P)1 (Man)3 (EtN)1 (P)1 <=> (GlcN)1 (Ino(acyl)-P)1 (Man)4 (EtN)1 (P)1. Dolichyl phosphate D-mannose + G00149 <=> Dolichyl phosphate + G00140 (R07129, EC 2.4.1.-). Catalysed by GPI mannosyltransferase 4: PIGZ (102512665).
* (GlcN)1 (Ino(acyl)-P)1 (Man)4 (EtN)1 (P)1 <=> (GlcN)1 (Ino(acyl)-P)1 (Man)4 (EtN)2 (P)2. Phosphatidylethanolamine + G00140 <=> 1,2-Diacyl-sn-glycerol + G00141 (R05923, EC 2.7.-.-). Catalysed by GPI ethanolamine phosphate transferase 2/3 subunit F: PIGF; GPI ethanolamine phosphate transferase 3 subunit O: PIGO.
* (GlcN)1 (Ino(acyl)-P)1 (Man)4 (EtN)2 (P)2 <=> (GlcN)1 (Ino(acyl)-P)1 (Man)4 (EtN)3 (P)3. Phosphatidylethanolamine + G00141 <=> 1,2-Diacyl-sn-glycerol + G00151 (R05924, EC 2.7.-.-). Catalysed by GPI ethanolamine phosphate transferase 2/3 subunit F: PIGF; ethanolamine phosphate transferase 2 subunit G: PIGG.
* Menaquinone <=> Menaquinol. Menaquinone + H+ + NADH <=> Menaquinol + NAD+ (R02964, EC 1.6.5.2). Catalysed by NAD(P)H dehydrogenase (quinone): NQO1 (102514377).
* 2-Polyprenyl-6-methoxyphenol <=> 2-Polyprenyl-6-methoxy-1,4-benzoquinone. 2-Polyprenyl-6-methoxyphenol + Oxygen <=> 2-Polyprenyl-6-methoxy-1,4-benzoquinone + H2O (R08773, EC 1.14.13.-). Catalysed by 4-hydroxy-3-polyprenylbenzoate 5-hydroxylase / 2-methoxy-6-polyprenylphenol 4-hydroxylase: COQ6.
* 2-Polyprenyl-6-methoxy-1,4-benzoquinone <=> 2-Polyprenyl-3-methyl-6-methoxy-1,4-benzoquinone. 2-Polyprenyl-6-methoxy-1,4-benzoquinone + S-Adenosyl-L-methionine <=> 2-Polyprenyl-3-methyl-6-methoxy-1,4-benzoquinone + S-Adenosyl-L-homocysteine (R08774). Catalysed by 2-methoxy-6-polyprenyl-1,4-benzoquinol methylase: COQ5.
* 2-Polyprenyl-3-methyl-6-methoxy-1,4-benzoquinone <=> 2-Polyprenyl-3-methyl-5-hydroxy-6-methoxy-1,4-benzoquinone. 2-Polyprenyl-3-methyl-6-methoxy-1,4-benzoquinone + Reduced acceptor + Oxygen <=> 2-Polyprenyl-3-methyl-5-hydroxy-6-methoxy-1,4-benzoquinone + Acceptor + H2O (R08775, EC 1.14.13.-). Catalysed by 3-demethoxyubiquinol 3-hydroxylase: COQ7.
* L-Homocysteine <=> L-Methionine. S-Methyl-L-methionine + L-Homocysteine <=> 2 L-Methionine (R11063, EC 2.1.1.10). Catalysed by homocysteine S-methyltransferase: BHMT2 (102507970).
* UDP-glucose <=> D-Glucose 1-phosphate. UDP-glucose + H2O <=> UMP + D-Glucose 1-phosphate (R00287, EC 3.6.1.9). Catalysed by ectonucleotide pyrophosphatase/phosphodiesterase family member 1/3: ENPP1, ENPP3.
* Sucrose <=> D-Glucose + D-Fructose. Sucrose + H2O <=> D-Fructose + D-Glucose (R00801, EC 3.2.1.10, 3.2.1.20, 3.2.1.48). Catalysed by sucrase-isomaltase: SI; maltase-glucoamylase: MGAM, 102514818; lysosomal alpha-glucosidase: GAA (102510030); neutral alpha-glucosidase C: GANC (102518006).
* D-Glucose 1-phosphate <=> alpha-D-Glucose 1,6-bisphosphate. 3-Phospho-D-glyceroyl phosphate + D-Glucose 1-phosphate <=> 3-Phospho-D-glycerate + alpha-D-Glucose 1,6-bisphosphate (R01660, EC 2.7.1.106). Catalysed by glucose-1,6-bisphosphate synthase: PGM2L1 (102521735).
* Cellobiose <=> D-Glucose. Cellobiose + H2O <=> 2 D-Glucose (R00306, EC 3.2.1.21). Catalysed by beta-glucosidase: 102509016.
* Cellodextrin <=> Cellobiose. Cellodextrin + (n-2) H2O <=> (n-2) D-Glucose + Cellobiose (R02887, EC 3.2.1.21). Catalysed by beta-glucosidase: 102509016.
* beta-D-Glucoside <=> D-Glucose. beta-D-Glucoside + H2O <=> D-Glucose + ROH (R03527, EC 3.2.1.21). Catalysed by beta-glucosidase: 102509016.
* UDP-glucuronate <=> D-Glucuronate. UDP-glucuronate + H2O <=> UDP + D-Glucuronate (R08615, EC 2.4.1.17). Catalysed by glucuronosyltransferase: 102511510, 102513151, 102519254, 102519496, 102522204, 102523029, 102523709.
* D-Glucuronolactone <=> D-Glucarate. D-Glucuronolactone + NAD+ + 2 H2O <=> D-Glucarate + NADH + H+ (R02957, EC 1.2.1.3). Catalysed by aldehyde dehydrogenase (NAD+): ALDH16A1, ALDH2, ALDH3A2; aldehyde dehydrogenase family 9 member A1: ALDH9A1; aldehyde dehydrogenase family 7 member A1: ALDH7A1.
* L-Arabitol <=> L-Arabinose. L-Arabitol + NAD+ <=> L-Arabinose + NADH + H+ (R01758, EC 1.1.1.21). Catalysed by aldehyde reductase: AKR1B1 (102513557).
* L-Arabitol <=> L-Arabinose. L-Arabitol + NADP+ <=> L-Arabinose + NADPH + H+ (R01759, EC 1.1.1.21). Catalysed by aldehyde reductase: AKR1B1.
* (GlcNAc)3 (Man)3 (Asn)1 <=> (GlcNAc)3 (LFuc)1 (Man)3 (Asn)1. GDP-L-fucose + G00014 <=> GDP + G10770 (R09319, EC 2.4.1.68). Catalysed by glycoprotein 6-alpha-L-fucosyltransferase: FUT8.
* (Gal)1 (GlcNAc)3 (LFuc)1 (Man)3 (Asn)1 <=> (Gal)1 (GlcNAc)2 (LFuc)1 (Man)3 (Asn)1. G13057 + H2O <=> N-Acetyl-D-glucosamine + G13058 (R09323, EC 3.2.1.52). Catalysed by hexosaminidase: HEXD (102504278).
* Indole-3-acetaldehyde <=> Indole-3-acetate. Indole-3-acetaldehyde + NAD+ + H2O <=> Indole-3-acetate + NADH + H+ (R02678, EC 1.2.1.3). Catalysed by aldehyde dehydrogenase (NAD+): ALDH16A1, ALDH2, ALDH3A2; aldehyde dehydrogenase family 9 member A1: ALDH9A1; aldehyde dehydrogenase family 7 member A1: ALDH7A1.
* L-Tryptophan <=> Indolepyruvate. L-Tryptophan + H2O + Oxygen <=> Indolepyruvate + Ammonia + Hydrogen peroxide (R00677, EC 1.4.3.2). Catalysed by L-amino-acid oxidase: 102508990, IL4I1, 102517966.
* 3,4-Dihydroxyphenylacetaldehyde <=> 3,4-Dihydroxyphenylacetate. 3,4-Dihydroxyphenylacetaldehyde + NAD+ + H2O <=> 3,4-Dihydroxyphenylacetate + NADH + H+ (R03300, EC 1.2.1.5). Catalysed by aldehyde dehydrogenase (NAD(P)+): 102508421, ALDH3B1.
* 3,4-Dihydroxyphenylacetaldehyde <=> 3,4-Dihydroxyphenylacetate. 3,4-Dihydroxyphenylacetaldehyde + NADP+ + H2O <=> 3,4-Dihydroxyphenylacetate + NADPH + H+ (R03302, EC 1.2.1.5). Catalysed by aldehyde dehydrogenase (NAD(P)+): 102508421, ALDH3B1.
* L-Formylkynurenine <=> Formylanthranilate. L-Formylkynurenine + H2O <=> Formylanthranilate + L-Alanine (R03936, EC 3.7.1.3). Catalysed by kynureninase: KYNU.
* Formylanthranilate <=> Anthranilate. Formylanthranilate + H2O <=> Formate + Anthranilate (R00988, EC 3.5.1.9). Catalysed by arylformamidase: AFMID.
* Anthranilate <=> L-Kynurenine. L-Kynurenine + H2O <=> Anthranilate + L-Alanine (R00987, EC 3.7.1.3). Catalysed by kynureninase: KYNU.
* L-Kynurenine <=> 4-(2-Aminophenyl)-2,4-dioxobutanoate. L-Kynurenine + 2-Oxoglutarate <=> 4-(2-Aminophenyl)-2,4-dioxobutanoate + L-Glutamate (R01956, EC 2.6.1.7). Catalysed by kynurenine---oxoglutarate transaminase / cysteine-S-conjugate beta-lyase / glutamine---phenylpyruvate transaminase: KYAT1, 102522240; kynurenine/2-aminoadipate aminotransferase: AADAT.
* 3-Hydroxyanthranilate <=> Cinnavalininate. 2 3-Hydroxyanthranilate + 4 Oxygen <=> Cinnavalininate + 2 Superoxide + 2 Hydrogen peroxide + 2 H+ (R02670, EC 1.11.1.6). Catalysed by catalase: CAT.
* Nicotinate D-ribonucleotide <=> Nicotinate. Nicotinate D-ribonucleotide + Diphosphate + ADP + Orthophosphate <=> Nicotinate + 5-Phospho-alpha-D-ribose 1-diphosphate + ATP + H2O + H+ (R01724, EC 6.3.4.21). Catalysed by nicotinate phosphoribosyltransferase: NAPRT (102511328).
* Nicotinamide <=> 1-Methylnicotinamide. S-Adenosyl-L-methionine + Nicotinamide + H+ <=> S-Adenosyl-L-homocysteine + 1-Methylnicotinamide (R01269, EC 2.1.1.1). Catalysed by nicotinamide N-methyltransferase: NNMT (102513656).
* 1-Methylnicotinamide <=> N1-Methyl-4-pyridone-5-carboxamide. 1-Methylnicotinamide + Oxygen + H2O <=> N1-Methyl-4-pyridone-5-carboxamide + Hydrogen peroxide + H+ (R04085, EC 1.2.3.1). Catalysed by aldehyde oxidase: 102510869, 102511253, 102511500.
* 1-Methylnicotinamide <=> N1-Methyl-2-pyridone-5-carboxamide. 1-Methylnicotinamide + Oxygen + H2O <=> N1-Methyl-2-pyridone-5-carboxamide + Hydrogen peroxide + H+ (R08408, EC 1.2.3.1). Catalysed by aldehyde oxidase: 102510869, 102511253, 102511500.
* Nicotinate D-ribonucleotide <=> Deamino-NAD+. Deamino-NAD+ + H2O <=> AMP + Nicotinate D-ribonucleotide (R03004, EC 3.6.1.22, 3.6.1.9). Catalysed by ectonucleotide pyrophosphatase/phosphodiesterase family member 1/3: ENPP1, ENPP3; NAD+ diphosphatase: NUDT12 (102510854), NUDT13 (102511331).
* Nicotinate D-ribonucleotide <=> Nicotinate D-ribonucleoside. Nicotinate D-ribonucleotide + H2O <=> Nicotinate D-ribonucleoside + Orthophosphate (R03346, EC 3.1.3.5). Catalysed by 5'-nucleotidase: NT5M, NT5C1B, NT5C, NT5DC4, NT5C1A, NT5C2; 5'-nucleotidase: NT5E.
* Nicotinate D-ribonucleoside <=> Nicotinate. Nicotinate D-ribonucleoside + Orthophosphate <=> Nicotinate + alpha-D-Ribose 1-phosphate + H+ (R02295, EC 2.4.2.1). Catalysed by purine-nucleoside phosphorylase: PNP.
* Nicotinate D-ribonucleotide <=> Nicotinate D-ribonucleoside. Nicotinate D-ribonucleotide + ADP <=> Nicotinate D-ribonucleoside + ATP (R03347, EC 2.7.1.173). Catalysed by nicotinamide/nicotinate riboside kinase: NMRK1 (102509933), NMRK2 (102519134).
* NAD+ <=> Nicotinamide. NAD+ + H2O <=> Nicotinamide + ADP-ribose (R00102, EC 3.2.2.6). Catalysed by ADP-ribosyl cyclase 1: CD38 (102508026); ADP-ribosyl cyclase 2: BST1 (102508256); NAD(+) hydrolase SARM1: SARM1 (102507077).
* NAD+ <=> NADP+. ATP + NAD+ <=> ADP + NADP+ (R00104, EC 2.7.1.23). Catalysed by NAD+ kinase: NADK (102507929), NADK2 (102523837).
* NAD+ <=> Nicotinamide. NAD+ + Histone N6-acetyl-L-lysine + H2O <=> Nicotinamide + Histone-L-lysine + O-Acetyl-ADP-ribose + H+ (R10633, EC 2.3.1.286). Catalysed by NAD-dependent protein deacetylase sirtuin 1: SIRT1 (102515768); NAD-dependent protein deacetylase sirtuin 2: SIRT2 (102522802); NAD-dependent protein deacetylase sirtuin 3: SIRT3 (102512075); NAD-dependent protein deacetylase/lipoamidase sirtuin 4: SIRT4 (102517594); NAD-dependent protein deacetylase sirtuin 5: SIRT5 (102509749); NAD-dependent protein deacetylase sirtuin 6: SIRT6 (102519858); NAD-dependent protein deacetylase sirtuin 7: SIRT7 (102507714).
* NAD+ <=> Nicotinamide. NAD+ + Protein N6-acetyl-L-lysine + H2O <=> Nicotinamide + Protein lysine + O-Acetyl-ADP-ribose + H+ (R10634, EC 2.3.1.286). Catalysed by NAD-dependent protein deacetylase sirtuin 1: SIRT1; NAD-dependent protein deacetylase sirtuin 2: SIRT2; NAD-dependent protein deacetylase sirtuin 3: SIRT3; NAD-dependent protein deacetylase/lipoamidase sirtuin 4: SIRT4; NAD-dependent protein deacetylase sirtuin 5: SIRT5; NAD-dependent protein deacetylase sirtuin 6: SIRT6; NAD-dependent protein deacetylase sirtuin 7: SIRT7.
* NAD+ <=> NADP+. NADPH + NAD+ + H+ <=> NADP+ + NADH + H+ (R13176, EC 7.1.1.1). Catalysed by proton-translocating NAD(P)+ transhydrogenase: NNT (102513701).
* dGDP <=> dGTP. dGTP + Pyruvate <=> dGDP + Phosphoenolpyruvate (R01858, EC 2.7.1.40). Catalysed by pyruvate kinase: PKM; pyruvate kinase isozymes R/L: PKLR.
* dGDP <=> dGMP. ATP + dGMP <=> ADP + dGDP (R02090, EC 2.7.4.8). Catalysed by guanylate kinase: GUK1.
* dCDP <=> dCMP. ATP + dCMP <=> ADP + dCDP (R01665, EC 2.7.4.14). Catalysed by UMP-CMP kinase: CMPK1; UMP-CMP kinase 2, mitochondrial: CMPK2.
* dCDP <=> dCMP. dCDP + H2O <=> dCMP + Orthophosphate (R01667, EC 3.6.1.12). Catalysed by dCTP diphosphatase: DCTPP1.
* Links Enzyme N6-(lipoyl)lysine + 4-Methyl-2-oxopentanoate and [Dihydrolipoyllysine-residue (2-methylpropanoyl)transferase] S-(3-methylbutanoyl)dihydrolipoyllysine. 4-Methyl-2-oxopentanoate + Enzyme N6-(lipoyl)lysine <=> [Dihydrolipoyllysine-residue (2-methylpropanoyl)transferase] S-(3-methylbutanoyl)dihydrolipoyllysine + CO2 (R01702, EC 1.2.4.4). Catalysed by 2-oxoisovalerate dehydrogenase E1 component subunit alpha: BCKDHA; 2-oxoisovalerate dehydrogenase E1 component subunit beta: BCKDHB.
* L-Arginine <=> N(omega)-Hydroxyarginine. L-Arginine + Oxygen + NADPH + H+ <=> N(omega)-Hydroxyarginine + NADP+ + H2O (R00558, EC 1.14.13.39). Catalysed by nitric-oxide synthase, brain: NOS1 (102508946); nitric-oxide synthase, inducible: NOS2 (102518523); nitric-oxide synthase, endothelial: NOS3 (102524296).
* N(omega)-Hydroxyarginine <=> Nitric oxide. NADPH + 2 N(omega)-Hydroxyarginine + 2 Oxygen + H+ <=> NADP+ + 2 Nitric oxide + 2 L-Citrulline + 2 H2O (R00111, EC 1.14.13.39). Catalysed by nitric-oxide synthase, brain: NOS1; nitric-oxide synthase, inducible: NOS2; nitric-oxide synthase, endothelial: NOS3.
* 4-Guanidinobutanoate <=> 4-Aminobutanoate. L-Arginine + 4-Aminobutanoate <=> L-Ornithine + 4-Guanidinobutanoate (R01989, EC 2.1.4.1). Catalysed by glycine amidinotransferase: GATM.
* 4-Aminobutanoate <=> Homocarnosine. ATP + L-Histidine + 4-Aminobutanoate <=> ADP + Orthophosphate + Homocarnosine (R01991, EC 6.3.2.11). Catalysed by carnosine synthase: CARNS1.
* 4-Aminobutanoate <=> Homocarnosine. Homocarnosine + H2O <=> 4-Aminobutanoate + L-Histidine (R01992, EC 3.4.13.18, 3.4.13.20). Catalysed by beta-Ala-His dipeptidase: CNDP1; cytosolic nonspecific dipeptidase: CNDP2.
* 4-Guanidinobutanoate <=> 4-Aminobutanoate. 4-Guanidinobutanoate + H2O <=> 4-Aminobutanoate + Urea (R01990, EC 3.5.3.7). Catalysed by taurocyamine/4-guanidinobutanoate/3-guanidinopropanoate hydrolase: AGMAT (102515445).
* D-Arginine <=> 5-Guanidino-2-oxopentanoate. D-Arginine + H2O + Oxygen <=> 5-Guanidino-2-oxopentanoate + Ammonia + Hydrogen peroxide (R02923, EC 1.4.3.3). Catalysed by D-amino-acid oxidase: DAO.
* L-Citrulline <=> L-Arginine. 2 L-Arginine + 4 Oxygen + 3 NADPH + 3 H+ <=> 2 Nitric oxide + 2 L-Citrulline + 3 NADP+ + 4 H2O (R00557, EC 1.14.13.39). Catalysed by nitric-oxide synthase, brain: NOS1; nitric-oxide synthase, inducible: NOS2; nitric-oxide synthase, endothelial: NOS3.
* Pyridoxal phosphate <=> Pyridoxamine phosphate. Pyridoxamine phosphate + H2O + Oxygen <=> Pyridoxal phosphate + Ammonia + Hydrogen peroxide (R00277, EC 1.4.3.5). Catalysed by pyridoxamine 5'-phosphate oxidase: PNPO.
* Pyridoxamine phosphate <=> Pyridoxamine. ATP + Pyridoxamine <=> ADP + Pyridoxamine phosphate (R02493, EC 2.7.1.35). Catalysed by pyridoxine kinase: PDXK.
* Pyridoxamine phosphate <=> Pyridoxamine. Pyridoxamine + Orthophosphate <=> Pyridoxamine phosphate + H2O (R02494, EC 3.1.3.74). Catalysed by pyridoxal phosphate phosphatase PHOSPHO2: PHOSPHO2.
* D-Gluconic acid <=> D-Glucono-1,5-lactone. D-Glucono-1,5-lactone + H2O <=> D-Gluconic acid (R01519, EC 3.1.1.17). Catalysed by gluconolactonase: RGN.
* D-Gluconic acid <=> 6-Phospho-D-gluconate. ATP + D-Gluconic acid <=> ADP + 6-Phospho-D-gluconate (R01737, EC 2.7.1.12). Catalysed by gluconokinase: IDNK (102512528).
* Tryptamine <=> Indole-3-acetaldehyde. Tryptamine + H2O + Oxygen <=> Indole-3-acetaldehyde + Ammonia + Hydrogen peroxide (R02173, EC 1.4.3.22, 1.4.3.4). Catalysed by monoamine oxidase: MAOB, 102520659; diamine oxidase: AOC1 (102522082).
* Tryptamine <=> N-Methyltryptamine. S-Adenosyl-L-methionine + Tryptamine <=> S-Adenosyl-L-homocysteine + N-Methyltryptamine (R02174, EC 2.1.1.49). Catalysed by methyltransferase: 102503927, 102504745.
* Pregnenolone <=> 3beta-Hydroxypregn-5-en-20-one sulfate. Pregnenolone + Sulfate <=> 3beta-Hydroxypregn-5-en-20-one sulfate + H2O (R08942, EC 3.1.6.2). Catalysed by steryl-sulfatase: STS.
* Pregnenolone <=> 3beta-Hydroxypregn-5-en-20-one sulfate. Pregnenolone + 3'-Phosphoadenylyl sulfate <=> 3beta-Hydroxypregn-5-en-20-one sulfate + Adenosine 3',5'-bisphosphate (R08978, EC 2.8.2.2). Catalysed by alcohol sulfotransferase: SULT2B1.
* 17alpha-Hydroxyprogesterone <=> Androstenedione. 17alpha-Hydroxyprogesterone + [Reduced NADPH---hemoprotein reductase] + Oxygen <=> Androstenedione + Acetate + [Oxidized NADPH---hemoprotein reductase] + H2O (R08518, EC 1.14.14.32). Catalysed by steroid 17alpha-monooxygenase / 17alpha-hydroxyprogesterone deacetylase: 102519078.
* Androstenedione <=> 11beta-Hydroxyandrost-4-ene-3,17-dione. 2 Reduced adrenal ferredoxin + Androstenedione + Oxygen + 2 H+ <=> 11beta-Hydroxyandrost-4-ene-3,17-dione + 2 Oxidized adrenal ferredoxin + H2O (R02725, EC 1.14.15.4). Catalysed by steroid 11beta-monooxygenase: 102517728.
* 11beta-Hydroxyandrost-4-ene-3,17-dione <=> Adrenosterone. 11beta-Hydroxyandrost-4-ene-3,17-dione + NADP+ <=> Adrenosterone + NADPH + H+ (R04758, EC 1.1.1.146). Catalysed by corticosteroid 11-beta-dehydrogenase isozyme 1: HSD11B1.
* Androstenedione <=> 5alpha-Androstane-3,17-dione. 5alpha-Androstane-3,17-dione + NADP+ <=> Androstenedione + NADPH + H+ (R10242, EC 1.3.1.22). Catalysed by 3-oxo-5-alpha-steroid 4-dehydrogenase 1: SRD5A1; 3-oxo-5-alpha-steroid 4-dehydrogenase 2: SRD5A2; 3-oxo-5-alpha-steroid 4-dehydrogenase 3 / polyprenol reductase: SRD5A3.
* 5alpha-Androstane-3,17-dione <=> Dihydrotestosterone. 5alpha-Androstane-3,17-dione + NADPH + H+ <=> Dihydrotestosterone + NADP+ (R13220, EC 1.1.1.51, 1.1.1.64). Catalysed by aldo-keto reductase family 1 member C3: 102511678, 116656624, 116661570; testosterone 17beta-dehydrogenase (NADP+): HSD17B3.
* 5alpha-Androstane-3,17-dione <=> Dihydrotestosterone. 5alpha-Androstane-3,17-dione + NADH + H+ <=> Dihydrotestosterone + NAD+ (R13221, EC 1.1.1.51). Catalysed by aldo-keto reductase family 1 member C3: 102511678, 116656624, 116661570.
* Androsterone <=> 5alpha-Androstane-3,17-dione. Androsterone + NAD+ <=> 5alpha-Androstane-3,17-dione + NADH + H+ (R02476, EC 1.1.1.239, 1.1.1.-). Catalysed by 17beta-estradiol 17-dehydrogenase / all-trans-retinol dehydrogenase (NAD+) / 3alpha(17beta)-hydroxysteroid dehydrogenase (NAD+): 102508382; 11-cis-retinol dehydrogenase / 3alpha-hydroxysteroid dehydrogenase: RDH5; retinol dehydrogenase / 3alpha-hydroxysteroid dehydrogenase: DHRS9.
* Androsterone <=> Androsterone glucuronide. Androsterone + UDP-glucuronate <=> Androsterone glucuronide + UDP (R02478, EC 2.4.1.17). Catalysed by glucuronosyltransferase: 102511510, 102513151, 102519254, 102519496, 102522204, 102523029, 102523709.
* Progesterone <=> 5beta-Pregnane-3,20-dione. 5beta-Pregnane-3,20-dione + Acceptor <=> Progesterone + Reduced acceptor (R02215, EC 1.3.99.6). Catalysed by 3-oxo-5-beta-steroid 4-dehydrogenase: AKR1D1.
* Progesterone <=> 11beta-Hydroxyprogesterone. Progesterone + 2 Reduced ferredoxin + Oxygen + 2 H+ <=> 11beta-Hydroxyprogesterone + 2 Oxidized ferredoxin + H2O (R02218, EC 1.14.15.4). Catalysed by steroid 11beta-monooxygenase: 102517728.
* 11beta-Hydroxyprogesterone <=> Corticosterone. 11beta-Hydroxyprogesterone + [Reduced NADPH---hemoprotein reductase] + Oxygen <=> Corticosterone + [Oxidized NADPH---hemoprotein reductase] + H2O (R03849, EC 1.14.14.16). Catalysed by steroid 21-monooxygenase: 102506530.
* Progesterone <=> 5beta-Pregnane-3,20-dione. Progesterone + NADPH + H+ <=> 5beta-Pregnane-3,20-dione + NADP+ (R02219, EC 1.3.1.3). Catalysed by 3-oxo-5-beta-steroid 4-dehydrogenase: AKR1D1.
* Dehydroepiandrosterone <=> Dehydroepiandrosterone sulfate. Dehydroepiandrosterone sulfate + H2O <=> Dehydroepiandrosterone + Sulfate (R03404, EC 3.1.6.2). Catalysed by steryl-sulfatase: STS.
* Dehydroepiandrosterone <=> Dehydroepiandrosterone sulfate. 3'-Phosphoadenylyl sulfate + Dehydroepiandrosterone <=> Adenosine 3',5'-bisphosphate + Dehydroepiandrosterone sulfate (R03405, EC 2.8.2.2). Catalysed by alcohol sulfotransferase: SULT2B1.
* Estrone <=> Estrone 3-sulfate. 3'-Phosphoadenylyl sulfate + Estrone <=> Adenosine 3',5'-bisphosphate + Estrone 3-sulfate (R02350, EC 2.8.2.4). Catalysed by estrone sulfotransferase: SULT1E1 (102520382).
* Estrone <=> Estradiol-17beta. Estradiol-17beta + NAD+ <=> Estrone + NADH + H+ (R02352, EC 1.1.1.51, 1.1.1.62). Catalysed by 17beta-estradiol 17-dehydrogenase: HSD17B1 (102523786); aldo-keto reductase family 1 member C3: 102511678, 116656624, 116661570; 17beta-estradiol 17-dehydrogenase / very-long-chain 3-oxoacyl-CoA reductase: 102505228, HSD17B12 (102515430); 17beta-estradiol 17-dehydrogenase / 3alpha(17beta)-hydroxysteroid dehydrogenase (NAD+): HSD17B2; 17beta-estradiol 17-dehydrogenase / all-trans-retinol dehydrogenase (NAD+) / 3alpha(17beta)-hydroxysteroid dehydrogenase (NAD+): 102508382; 17beta-estradiol 17-dehydrogenase / 3alpha(17beta)-hydroxysteroid dehydrogenase (NAD+) / 3-oxoacyl-[acyl-carrier protein] reductase alpha subunit: HSD17B8; 17beta-estradiol 17-dehydrogenase / 3beta-hydroxysteroid 3-dehydrogenase: HSD17B7.
* Estradiol-17beta <=> 19-Oxotestosterone. 19-Oxotestosterone + Oxygen + [Reduced NADPH---hemoprotein reductase] <=> Estradiol-17beta + Formate + [Oxidized NADPH---hemoprotein reductase] + H2O (R03087, EC 1.14.14.14). Catalysed by aromatase: 102519005, 116664105.
* 19-Oxotestosterone <=> 19-Hydroxytestosterone. 19-Hydroxytestosterone + [Reduced NADPH---hemoprotein reductase] + Oxygen <=> 19-Oxotestosterone + [Oxidized NADPH---hemoprotein reductase] + 2 H2O (R04761, EC 1.14.14.14). Catalysed by aromatase: 102519005, 116664105.
* 19-Hydroxytestosterone <=> Testosterone. Testosterone + [Reduced NADPH---hemoprotein reductase] + Oxygen <=> 19-Hydroxytestosterone + [Oxidized NADPH---hemoprotein reductase] + H2O (R02501, EC 1.14.14.14). Catalysed by aromatase: 102519005, 116664105.
* Testosterone <=> Androstenediol. Testosterone + H+ + NADH <=> Androstenediol + NAD+ (R02499, EC 1.1.1.145, 5.3.3.1). Catalysed by 3beta-hydroxy-Delta5-steroid dehydrogenase / steroid Delta-isomerase: 102512447.
* Androstenediol <=> Dehydroepiandrosterone. Androstenediol + NAD+ <=> Dehydroepiandrosterone + NADH + H+ (R03406, EC 1.1.1.51). Catalysed by aldo-keto reductase family 1 member C3: 102511678, 116656624, 116661570.
* Androstenediol <=> Dehydroepiandrosterone. Androstenediol + NADP+ <=> Dehydroepiandrosterone + NADPH + H+ (R03407, EC 1.1.1.51). Catalysed by aldo-keto reductase family 1 member C3: 102511678, 116656624, 116661570.
